# De Novo Triacylglycerol Biosynthesis TG(14:0/16:0/18:1(9Z)) (SMP0072740, PW073756)

Organism: Bos taurus
Category: Metabolic

## Summary
A triglyceride (TG, triacylglycerol, TAG, or triacylglyceride) is an ester derived from glycerol and three fatty acids. Triglycerides are the main constituents of body fat in humans and other animals, as well as vegetable fat. They are also present in the blood to enable the bidirectional transference of adipose fat and blood glucose from the liver, and are a major component of human skin oils (Wikipedia). De novo biosynthesis of triglycerides is also known as the phosphatidic acid pathway, and it is mainly associated with the liver and adipose tissue. All membrane-localized enzymes are coloured dark green in the image. First, dihydroxyacetone phosphate (or glycerone phosphate) from glycolysis is used by the cytosolic enzyme glycerol-3-phosphate dehydrogenase [NAD(+)] to synthesize sn-glycerol 3-phosphate. Second, the mitochondrial outer membrane enzyme glycerol-3-phosphate acyltransferase esterifies an acyl-group to the sn-1 position of sn-glycerol 3-phosphate to form 1-acyl-sn-glycerol 3-phosphate (lysophosphatidic acid or LPA). The next three steps are localized to the endoplasmic reticulum membrane. The enzyme 1-acyl-sn-glycerol-3-phosphate acyltransferase converts LPA into phosphatidic acid (1,2-diacyl-sn-glycerol 3-phosphate) by esterifying an acyl-group to the sn-2 position of the glycerol backbone. Next, magnesium-dependent phosphatidate phosphatase catalyzes the conversion of phosphatidic acid into diacylglycerol. Last, the enzyme diacylglycerol O-acyltransferase synthesizes triacylglycerol from diacylglycerol and a fatty acyl-CoA.

## Proteins
Glycerol-3-phosphate dehydrogenase [NAD(+)], cytoplasmic (GPD1, Q5EA88); Dihydroxyacetone phosphate acyltransferase (GNPAT, A4IF87); Lipin 1 (LPIN1, E1BPE8); Diacylglycerol O-acyltransferase 1 (DGAT1, Q8MK44); 1-acyl-sn-glycerol-3-phosphate acyltransferase alpha (AGPAT1, Q95JH2)

## Metabolites
Coenzyme A; DG(14:0/16:0/0:0); Dihydroxyacetone phosphate; Glycerol 3-phosphate; Hydrogen Ion; LPA(14:0/0:0); NAD; NADH; Oleoyl-CoA; PA(14:0/16:0); Palmityl-CoA; Phosphate; TG(14:0/16:0/18:1(9Z)); Tetradecanoyl-CoA; Water

## Reactions and transport
1. NADH + Dihydroxyacetone phosphate + Hydrogen Ion => NAD + Glycerol 3-phosphate; enzyme: Glycerol-3-phosphate dehydrogenase [NAD(+)], cytoplasmic (GPD1)
2. Tetradecanoyl-CoA + Glycerol 3-phosphate => Coenzyme A + LPA(14:0/0:0); enzyme: Dihydroxyacetone phosphate acyltransferase (GNPAT)
3. Transport: LPA(14:0/0:0) [Mitochondrial Outer Membrane] => LPA(14:0/0:0) [Endoplasmic Reticulum Membrane]
4. Palmityl-CoA + LPA(14:0/0:0) => Coenzyme A + PA(14:0/16:0); enzyme: 1-acyl-sn-glycerol-3-phosphate acyltransferase alpha (AGPAT1)
5. Water + PA(14:0/16:0) => DG(14:0/16:0/0:0) + Phosphate; enzyme: Lipin 1 (LPIN1)
6. Oleoyl-CoA + DG(14:0/16:0/0:0) => Coenzyme A + TG(14:0/16:0/18:1(9Z)); enzyme: Diacylglycerol O-acyltransferase 1 (DGAT1)

## Linked pathways
Glycolysis via Dihydroxyacetone phosphate